Purine catabolism in Bacteroides caccae ATCC 43185
Subsystem of AGORA2 Bacteroides caccae ATCC 43185, a genome-scale metabolic model of Bacteroides caccae ATCC 43185, version 2.01. It holds 9 reactions and 8 genes.

1. 5aizc decarboxylase (5AIZCDC), EC 4.1.1.21
   5-amino-1-(5-phospho-D-ribosyl)imidazole-4-carboxylate + H+ → 5-amino-1-(5-phospho-D-ribosyl)imidazole + CO2  (cytosol)
   Genes: 411901.7.peg.304

2. adenosine hydrolase (ADNUC), EC 3.2.2.8
   Adenosine + H2O → Adenine + D-ribose  (cytosol)
   Genes: 411901.7.peg.71

3. Purine-Nucleoside Phosphorylase (Deoxyadenosine) (PUNP2), EC 2.4.2.1
   2-deoxyadenosine + phosphate ⇌ 2-Deoxy-D-ribose 1-phosphate + Adenine  (cytosol)
   Genes: 411901.7.peg.1889 or 411901.7.peg.3519

4. Purine-Nucleoside Phosphorylase (Deoxyguanosine) (PUNP4), EC 2.4.2.1, 2.4.2.4
   Deoxyguanosine + phosphate ⇌ 2-Deoxy-D-ribose 1-phosphate + Guanine  (cytosol)
   Genes: 411901.7.peg.1889 or 411901.7.peg.3519

5. Purine-Nucleoside Phosphorylase (Deoxyinosine) (PUNP6), EC 2.4.2.1, 2.4.2.4
   Deoxyinosine + phosphate ⇌ 2-Deoxy-D-ribose 1-phosphate + Hypoxanthine  (cytosol)
   Genes: 411901.7.peg.1889 or 411901.7.peg.3519

6. Purine-Nucleoside Phosphorylase (Inosine) (PUNP5), EC 2.4.2.1, 2.4.2.15
   Inosine + phosphate ⇌ Hypoxanthine + alpha-D-Ribose 1-phosphate  (cytosol)
   Genes: 411901.7.peg.1889 or 411901.7.peg.3519

7. Purine-Nucleoside Phosphorylase (Guanosine) (PUNP3), EC 2.4.2.1, 2.4.2.15
   Guanosine + phosphate ⇌ Guanine + alpha-D-Ribose 1-phosphate  (cytosol)
   Genes: 411901.7.peg.1889 or 411901.7.peg.3519

8. 5-Nucleotidase (IMP) (NTD11), EC 3.1.3.5, 3.1.3.99
   H2O + IMP → Inosine + phosphate  (cytosol)
   Genes: 411901.7.peg.1006 or (411901.7.peg.323 and 411901.7.peg.324)

9. xanthine phosphoribosyltransferase (XPPT), EC 2.4.2.22, 2.4.2.8
   5-Phospho-alpha-D-ribose 1-diphosphate + Xanthine → Diphosphate + Xanthosine 5-phosphate  (cytosol)
   Genes: 411901.7.2198.peg